One subsystem of ARA (lmarmiesse/TIMViz), a genome-scale metabolic model of Arabidopsis thaliana: 4 reactions and 20 genes.

reaction | equation | compartment | EC | gene rule | PMID
GLYOHMETRANS-RXN | L-serine + tetrahydrofolate <=> H2O + 5,10-methylenetetrahydrofolate + glycine | cytosol | 2.1.2.1 | THA2 [AT3G04520] or THA1 [AT1G08630] or EDA36 [AT4G13890] or SHM7 [AT1G36370] or SHM3 [AT4G32520] or SHM6 [AT1G22020] or SHM4 [AT4G13930] or SHM2 [AT5G26780] or GQT-2268 or GQT-2165 or GQT-1118 or GQT-1117 or GQT-1116 or GQT-1115 or GQT-499 or GQT-498 or unknown gene or SHM1 [AT4G37930] or THA2 [AT3G04520] or THA1 [AT1G08630] or EDA36 [AT4G13890] or SHM7 [AT1G36370] or SHM3 [AT4G32520] or SHM6 [AT1G22020] or SHM4 [AT4G13930] or SHM2 [AT5G26780] or GQT-2268 or GQT-2165 or GQT-1118 or GQT-1117 or GQT-1116 or GQT-1115 or GQT-499 or GQT-498 or unknown gene or SHM1 [AT4G37930] or THA2 [AT3G04520] or THA1 [AT1G08630] or EDA36 [AT4G13890] or SHM7 [AT1G36370] or SHM3 [AT4G32520] or SHM6 [AT1G22020] or SHM4 [AT4G13930] or SHM2 [AT5G26780] or GQT-2268 or GQT-2165 or GQT-1118 or GQT-1117 or GQT-1116 or GQT-1115 or GQT-499 or GQT-498 or unknown gene or SHM1 [AT4G37930] or THA2 [AT3G04520] or THA1 [AT1G08630] or EDA36 [AT4G13890] or SHM7 [AT1G36370] or SHM3 [AT4G32520] or SHM6 [AT1G22020] or SHM4 [AT4G13930] or SHM2 [AT5G26780] or GQT-2268 or GQT-2165 or GQT-1118 or GQT-1117 or GQT-1116 or GQT-1115 or GQT-499 or GQT-498 or unknown gene or SHM1 [AT4G37930] | -
GLYCINE-AMINOTRANSFERASE-RXN | L-glutamate + glyoxylate => 2-oxoglutarate + glycine | cytosol | 2.6.1.4 | AGT [AT2G13360] or GGT1 [AT1G23310] or AOAT2 [AT1G70580] or AGT [AT2G13360] or GGT1 [AT1G23310] or AOAT2 [AT1G70580] | -
SERINE-GLYOXYLATE-AMINOTRANSFERASE-RXN | L-serine + glyoxylate => hydroxypyruvate + glycine | cytosol | 2.6.1.45 | AGT [AT2G13360] or AGT [AT2G13360] | -
THREONINE-ALDOLASE-RXN | L-threonine => acetaldehyde + glycine | cytosol | 4.1.2.5 | THA2 [AT3G04520] or THA1 [AT1G08630] | -

Subsystem: glycine biosynthesis